Halomonas_elongata_ModelV3 (EnuhBlaise/Halomonas-elongata-Genome-Scale-Model): Transport, extracellular
Organism: Halomonas elongata
44 reactions and 50 genes.
The model file names no subsystems; reactions are grouped by the subsystem or pathway that their identifiers have in BiGG, VMH, KEGG or MetaCyc, so a group may be only a fragment of its pathway.

reaction | equation | compartment | EC | gene rule | PMID
ACACt2: Acetoacetate transport via proton symport | Acetoacetate [extracellular space] + H+ [extracellular space] ⇌ Acetoacetate [cytosol] + H+ [cytosol] | several | - | fig_6666666_879901_peg_3309 | -
ACALDt: Acetaldehyde reversible transport | Acetaldehyde [extracellular space] ⇌ Acetaldehyde [cytosol] | several | - | none (spontaneous) | -
ACMANApts: N-acetyl-D-mannosamine transport via PTS | Phosphoenolpyruvate [cytosol] + N-Acetyl-D-mannosamine [extracellular space] → N-Acetyl-D-mannosamine 6-phosphate [cytosol] + Pyruvate [cytosol] | several | - | fig_6666666_879901_peg_1610 | -
ALAt2r: L alanine reversible transport via proton symport | L-Alanine [extracellular space] + H+ [extracellular space] ⇌ L-Alanine [cytosol] + H+ [cytosol] | several | - | fig_6666666_879901_peg_2375 or fig_6666666_879901_peg_2874 or fig_6666666_879901_peg_2906 | -
ALAt4: Alanine-Sodium symporter | L-Alanine [extracellular space] + Sodium [extracellular space] → L-Alanine [cytosol] + Sodium [cytosol] | several | - | fig_6666666_879901_peg_2874 | -
ARGt2r: L arganine reversible transport via proton symport | L-Arginine [extracellular space] + H+ [extracellular space] → L-Arginine [cytosol] + H+ [cytosol] | several | - | fig_6666666_879901_peg_1240 | -
ASPt2_2: Aspartate transport via proton symport (2 H) | L-Aspartate [extracellular space] + 2 H+ [extracellular space] → L-Aspartate [cytosol] + 2 H+ [cytosol] | several | - | fig_6666666_879901_peg_1130 | -
BUTt2r: Butyrate transport via proton symport, reversible | Butyrate (n-C4:0) [extracellular space] + H+ [extracellular space] ⇌ Butyrate (n-C4:0) [cytosol] + H+ [cytosol] | several | - | fig_6666666_879901_peg_3309 | -
CADVt: Lysine/Cadaverine antiporter | 1,5-Diaminopentane [cytosol] + H+ [extracellular space] + L-Lysine [extracellular space] → H+ [cytosol] + L-Lysine [cytosol] + 1,5-Diaminopentane [extracellular space] | several | - | fig_6666666_879901_peg_839 | -
CHLt2: Choline transport via proton symport | Choline [extracellular space] + H+ [extracellular space] ⇌ Choline [cytosol] + H+ [cytosol] | several | - | fig_6666666_879901_peg_787 | -
CO2t: CO2 transporter via diffusion | CO2 [extracellular space] ⇌ CO2 [cytosol] | several | - | none (spontaneous) | -
DADNt2: Deoxyadenosine transport in via proton symport | Deoxyadenosine [extracellular space] + H+ [extracellular space] → Deoxyadenosine [cytosol] + H+ [cytosol] | several | - | fig_6666666_879901_peg_2214 | -
DCYTt2: Deoxycytidine transport in via proton symport | Deoxycytidine [extracellular space] + H+ [extracellular space] → Deoxycytidine [cytosol] + H+ [cytosol] | several | - | fig_6666666_879901_peg_2214 | -
DRIBabc: Deoxyribose transport via ABC system | ATP [cytosol] + H2O [cytosol] + Deoxyribose [extracellular space] → ADP [cytosol] + H+ [cytosol] + Phosphate [cytosol] + Deoxyribose [cytosol] | several | - | fig_6666666_879901_peg_1807 and fig_6666666_879901_peg_1808 and fig_6666666_879901_peg_2949 and fig_6666666_879901_peg_3110 | -
DURIt2: Deoxyuridine transport in via proton symport | Deoxyuridine [extracellular space] + H+ [extracellular space] → Deoxyuridine [cytosol] + H+ [cytosol] | several | - | fig_6666666_879901_peg_2214 | -
ETHAt: Ethanolamine transport via diffusion  extracellular | Ethanolamine [extracellular space] ⇌ Ethanolamine [cytosol] | several | - | - | -
FRUpts2: Fructose transport via PEP:Pyr PTS (f6p generating) | Phosphoenolpyruvate [cytosol] + D-Fructose [extracellular space] → D-Fructose 6-phosphate [cytosol] + Pyruvate [cytosol] | several | - | fig_6666666_879901_peg_1610 | -
FUCt: L-fucose transport via proton symport | L-Fucose [extracellular space] + H+ [extracellular space] ⇌ L-Fucose [cytosol] + H+ [cytosol] | several | - | fig_6666666_879901_peg_3107 | -
FUMt2_2: Fumarate transport via proton symport (2 H) | Fumarate [extracellular space] + 2 H+ [extracellular space] → Fumarate [cytosol] + 2 H+ [cytosol] | several | - | fig_6666666_879901_peg_1130 | -
GLCt2: D-glucose transport in via proton symport | D-Glucose [extracellular space] + H+ [extracellular space] → D-Glucose [cytosol] + H+ [cytosol] | several | - | fig_6666666_879901_peg_2087 | -
GLYt2r: Glycine reversible transport via proton symport | Glycine [extracellular space] + H+ [extracellular space] ⇌ Glycine [cytosol] + H+ [cytosol] | several | - | fig_6666666_879901_peg_2375 or fig_6666666_879901_peg_2874 | -
GUAt2r: Guanine reversible transport via proton symport | Guanine [extracellular space] + H+ [extracellular space] → Guanine [cytosol] + H+ [cytosol] | several | - | fig_6666666_879901_peg_356 | -
H2Ot: H2O transport via diffusion | H2O [extracellular space] ⇌ H2O [cytosol] | several | - | fig_6666666_879901_peg_1365 (can also be spontaneous) | -
H2St | Hydrogen sulfide [extracellular space] ⇌ Hydrogen sulfide [cytosol] | several | - | none (spontaneous) | -
HXANt2r: Hypoxanthine reversible transport via proton symport | H+ [extracellular space] + Hypoxanthine [extracellular space] → H+ [cytosol] + Hypoxanthine [cytosol] | several | - | fig_6666666_879901_peg_356 | -
Kt2r: Potassium reversible transport  via proton symport | H+ [extracellular space] + Potassium [extracellular space] → H+ [cytosol] + Potassium [cytosol] | several | - | fig_6666666_879901_peg_1347 or fig_6666666_879901_peg_1436 or fig_6666666_879901_peg_571 | -
MALt2_2: Malate transport via proton symport (2 H) | 2 H+ [extracellular space] + L-Malate [extracellular space] → 2 H+ [cytosol] + L-Malate [cytosol] | several | - | fig_6666666_879901_peg_1130 | -
MALTPTabc: Maltopentaose transport via ABC system | ATP [cytosol] + H2O [cytosol] + Maltopentaose [extracellular space] → ADP [cytosol] + H+ [cytosol] + Maltopentaose [cytosol] + Phosphate [cytosol] | several | - | fig_6666666_879901_peg_2642 and fig_6666666_879901_peg_2643 and fig_6666666_879901_peg_2644 and fig_6666666_879901_peg_2645 and fig_6666666_879901_peg_2647 | -
MALTTTRabc: Maltotetraose transport via ABC system | ATP [cytosol] + H2O [cytosol] + Maltotetraose [extracellular space] → ADP [cytosol] + H+ [cytosol] + Maltotetraose [cytosol] + Phosphate [cytosol] | several | 3.6.3 | fig_6666666_879901_peg_2642 and fig_6666666_879901_peg_2643 and fig_6666666_879901_peg_2644 and fig_6666666_879901_peg_2645 and fig_6666666_879901_peg_2647 | -
NAt3_1: Sodium proton antiporter  HNA is 11 | Sodium [cytosol] + H+ [extracellular space] → H+ [cytosol] + Sodium [extracellular space] | several | - | fig_6666666_879901_peg_1783 or fig_6666666_879901_peg_1787 or fig_6666666_879901_peg_1789 or fig_6666666_879901_peg_1790 or fig_6666666_879901_peg_1791 or fig_6666666_879901_peg_1792 or fig_6666666_879901_peg_1794 or fig_6666666_879901_peg_2244 or fig_6666666_879901_peg_2566 or (fig_6666666_879901_peg_1782 and fig_6666666_879901_peg_1787) or (fig_6666666_879901_peg_1786 and fig_6666666_879901_peg_1787) or (fig_6666666_879901_peg_1787 and fig_6666666_879901_peg_1789) or (fig_6666666_879901_peg_1787 and fig_6666666_879901_peg_1792) or (fig_6666666_879901_peg_1782 and fig_6666666_879901_peg_1786 and fig_6666666_879901_peg_1787) or (fig_6666666_879901_peg_1782 and fig_6666666_879901_peg_1787 and fig_6666666_879901_peg_1789) or (fig_6666666_879901_peg_1782 and fig_6666666_879901_peg_1787 and fig_6666666_879901_peg_1792) or (fig_6666666_879901_peg_1786 and fig_6666666_879901_peg_1787 and fig_6666666_879901_peg_1789) or (fig_6666666_879901_peg_1786 and fig_6666666_879901_peg_1787 and fig_6666666_879901_peg_1792) or (fig_6666666_879901_peg_1787 and fig_6666666_879901_peg_1789 and fig_6666666_879901_peg_1792) or (fig_6666666_879901_peg_1782 and fig_6666666_879901_peg_1786 and fig_6666666_879901_peg_1787 and fig_6666666_879901_peg_1789) or (fig_6666666_879901_peg_1782 and fig_6666666_879901_peg_1786 and fig_6666666_879901_peg_1787 and fig_6666666_879901_peg_1792) or (fig_6666666_879901_peg_1782 and fig_6666666_879901_peg_1787 and fig_6666666_879901_peg_1789 and fig_6666666_879901_peg_1792) or (fig_6666666_879901_peg_1786 and fig_6666666_879901_peg_1787 and fig_6666666_879901_peg_1789 and fig_6666666_879901_peg_1792) or (fig_6666666_879901_peg_1782 and fig_6666666_879901_peg_1786 and fig_6666666_879901_peg_1787 and fig_6666666_879901_peg_1789 and fig_6666666_879901_peg_1792) | -
NAt3_15: Sodium proton antiporter (H:NA is 1.5) | 2 Sodium [cytosol] + 3 H+ [extracellular space] → 3 H+ [cytosol] + 2 Sodium [extracellular space] | several | - | fig_6666666_879901_peg_2693 or fig_6666666_879901_peg_352 | -
NH4t: Ammonia reversible transport | Ammonium [extracellular space] ⇌ Ammonium [cytosol] | several | - | fig_6666666_879901_peg_3017 (can also be spontaneous) | -
O2t: O2 transport  diffusion | O2 [extracellular space] ⇌ O2 [cytosol] | several | - | none (spontaneous) | -
PIt2r: Phosphate reversible transport via symport | H+ [extracellular space] + Phosphate [extracellular space] ⇌ H+ [cytosol] + Phosphate [cytosol] | several | - | fig_6666666_879901_peg_1153 | -
PNTOt4: Pantothenate sodium symporter | Sodium [extracellular space] + (R)-Pantothenate [extracellular space] ⇌ Sodium [cytosol] + (R)-Pantothenate [cytosol] | several | - | fig_6666666_879901_peg_872 | -
PROt2r: L proline reversible transport via proton symport | H+ [extracellular space] + L-Proline [extracellular space] ⇌ H+ [cytosol] + L-Proline [cytosol] | several | - | fig_6666666_879901_peg_1250 or fig_6666666_879901_peg_2564 or fig_6666666_879901_peg_920 or fig_6666666_879901_peg_976 | -
PROt4: Na+/Proline-L symporter | Sodium [extracellular space] + L-Proline [extracellular space] → Sodium [cytosol] + L-Proline [cytosol] | several | - | fig_6666666_879901_peg_1250 or fig_6666666_879901_peg_2094 or fig_6666666_879901_peg_2564 | -
SERt4: L-serine via sodium symport | Sodium [extracellular space] + L-Serine [extracellular space] → Sodium [cytosol] + L-Serine [cytosol] | several | - | fig_6666666_879901_peg_2086 | -
SO4t4_2: SO4t4 2 | 2 Sodium [extracellular space] + Sulfate [extracellular space] → 2 Sodium [cytosol] + Sulfate [cytosol] | several | - | fig_6666666_879901_peg_3744 | -
SUCCt2_2: Succinate transport via proton symport (2 H) | 2 H+ [extracellular space] + Succinate [extracellular space] → 2 H+ [cytosol] + Succinate [cytosol] | several | - | fig_6666666_879901_peg_1130 | -
SUCCt2r: Succinate transport via proton symport | H+ [extracellular space] + Succinate [extracellular space] ⇌ H+ [cytosol] + Succinate [cytosol] | several | - | fig_6666666_879901_peg_1130 | -
THRt4: L-threonine  via sodium symport | Sodium [extracellular space] + L-Threonine [extracellular space] → Sodium [cytosol] + L-Threonine [cytosol] | several | - | fig_6666666_879901_peg_2086 | -
URAt: Uracil transport via facilated diffusion | Uracil [extracellular space] ⇌ Uracil [cytosol] | several | - | fig_6666666_879901_peg_1035 | -
URIt2: Uridine transport in via proton symport | H+ [extracellular space] + Uridine [extracellular space] → H+ [cytosol] + Uridine [cytosol] | several | - | fig_6666666_879901_peg_2214 | -